Citrate cycle (TCA cycle) in Desulfomicrobium baculatum DSM 4028
Subsystem of 525897.5 (emmamglass/ProbioticsAndWomensHealth), a genome-scale metabolic model of Desulfomicrobium baculatum DSM 4028. It holds 9 reactions and 20 genes.
The model file names no subsystems; reactions are grouped by the subsystem or pathway that their identifiers have in BiGG, VMH, KEGG or MetaCyc, so a group may be only a fragment of its pathway.
The model names genes by KEGG entries, such as dba:Dbac_3066. These are probably homologs, not this organism's own genes.

1. Complex_II, EC 1.3.5.1
   Succinate + Q ⇌ QH2 + Fumarate  (cytosol)
   Genes: dba:Dbac_3066 or dti:Desti_3492 or pprf:DPRO_3258 or dba:Dbac_3065 or sir:SiRe_0157 or caba:SBC2_75270 or vat:B7L28_08775 or dba:Dbac_3064

2. Fumarate Hydratase, EC 4.2.1.2
   L-Malate ⇌ H2O + Fumarate  (cytosol)
   Genes: dba:Dbac_3062 or dba:Dbac_3063 or dba:Dbac_0083

3. Pyruvic Carboxylase, EC 6.4.1.1
   ATP + Pyruvate + H2CO3 → ADP + Phosphate + Oxaloacetate + H+  (cytosol)
   Genes: dba:Dbac_0873 or dba:Dbac_2160 or dpi:BN4_10724

4. Citrate Synthase, EC 2.3.3.1, 2.3.3.16, 2.3.3.3
   H2O + Acetyl-CoA + Oxaloacetate → CoA + H+ + Citrate  (cytosol)
   Genes: tav:G4V39_07690 or dba:Dbac_1476

5. Aconitate Hydratase, EC 4.2.1.3, 4.2.1.4
   Citrate ⇌ H2O + cis-Aconitate  (cytosol)
   Genes: hyf:DTO96_101282 or dba:Dbac_3193

6. Aconitate Hydratase, Cytoplasmic, Putative / Citrate Hydro-Lyase/Aconitase, Putative, EC 4.2.1.3
   cis-Aconitate + H2O ⇌ Isocitrate  (cytosol)
   Genes: hyf:DTO96_101282 or dba:Dbac_3193

7. Isocitrate:Nadp+ Oxidoreductase, EC 1.1.1.42
   Isocitrate + NADP ⇌ NADPH + H+ + Oxalosuccinate  (cytosol)
   Genes: dba:Dbac_1985

8. IDH (ambiguous), EC 1.1.1.42, 4.1.1.-
   Oxalosuccinate + H+ → CO2 + 2-Oxoglutarate  (cytosol)
   Genes: dba:Dbac_1985

9. Succinate Thiokinase, EC 6.2.1.5
   ATP + CoA + Succinate ⇌ ADP + Phosphate + Succinyl-CoA  (cytosol)
   Genes: dba:Dbac_1836